One subsystem of Klebsiella_variicola_Metacyc (JunGeng/Microbiota-D3), a genome-scale metabolic model of Klebsiella variicola: 9 reactions and 8 genes.

1. UDP reductase, EC 1.17.4.1
   Red-Thioredoxin + UDP -> dUDP + Ox-Thioredoxin + H2O  (system)
   Genes: WP_004140835.1

2. dUDP kinase, EC 2.7.4.6
   ATP + dUDP -> ADP + dUTP  (system)
   Genes: WP_004144312.1

3. dUTP diphosphatase;dUTP pyrophosphohydrolase;deoxyuridine 5'-triphosphate nucleotidohydrolase;deoxyuridine triphosphatase, EC 3.6.1.23, 3.6.1.9
   dUTP + H2O -> dUMP + diphosphate + H+  (system)
   Genes: WP_022066043.1 or WP_086070664.1

4. dTMP synthase;thymidylate synthase;5,10-methylenetetrahydrofolate:dUMP C-methyltransferase, EC 2.1.1.45
   dUMP + (-)CH2H4folate -> DIHYDROFOLATE-GLU-N + dTMP  (system)
   Genes: WP_008806329.1

5. thymidylate kinase;dTMP kinase, EC 2.7.4.12, 2.7.4.13, 2.7.4.9
   ATP + dTMP -> ADP + dTDP  (system)
   Genes: WP_008805990.1

6. dTDP kinase, EC 2.7.4.6
   ATP + dTDP -> ADP + dTTP  (system)
   Genes: WP_002892184.1 or WP_004144312.1

7. CDP reductase, EC 1.17.4.1
   CDP + Red-Thioredoxin -> dCDP + Ox-Thioredoxin + H2O  (system)
   Genes: WP_004140835.1

8. dCDP kinase, EC 2.7.4.6
   ATP + dCDP -> ADP + dCTP  (system)
   Genes: WP_002892184.1 or WP_004144312.1

9. dCTP deaminase, EC 3.5.4.13
   dCTP + H+ + H2O -> ammonium + dUTP  (system)
   Genes: WP_004151145.1

Subsystem: superpathway of pyrimidine deoxyribonucleotides de novo biosynthesis (E. coli)